Pathway: Pyrimidine metabolism - Arthrobacter sp. Hiyo4
KEGG pathway arty00240
Organism: Arthrobacter sp. Hiyo4 (Prokaryotes > Bacteria > Actinomycetota > Arthrobacter)
The steps and any description are KEGG's general ones. This genome's genes are matched to them by orthology.
Class: Metabolism > Nucleotide metabolism

Pyrimidine deoxyribonucleotide biosynthesis, UDP => dTTP (module M00938, complete in this genome):
1) UDP => dUDP. dUDP + Thioredoxin disulfide + H2O <=> Thioredoxin + UDP (R02018, EC 1.17.4.1). Catalysed by ribonucleoside-diphosphate reductase alpha chain: AHiyo4_27530; ribonucleoside-diphosphate reductase beta chain: AHiyo4_27520.
2) dUDP <=> dUTP. ATP + dUDP <=> ADP + dUTP (R02331, EC 2.7.4.6). Catalysed by nucleoside-diphosphate kinase: AHiyo4_28120.
3) dUTP => dUMP. dUTP + H2O <=> dUMP + Diphosphate (R02100, EC 3.6.1.23). Catalysed by dUTP diphosphatase: AHiyo4_19970.
4) dUMP => dTMP. dUMP + 5,10-Methylenetetrahydrofolate <=> Dihydrofolate + dTMP (R02101, EC 2.1.1.45). Catalysed by thymidylate synthase: AHiyo4_37210.
5) dTMP => dTDP. ATP + dTMP <=> ADP + dTDP (R02094, EC 2.7.4.9). Catalysed by dTMP kinase: AHiyo4_46860.
6) dTDP <=> dTTP. ATP + dTDP <=> ADP + dTTP (R02093, EC 2.7.4.6). Catalysed by nucleoside-diphosphate kinase: AHiyo4_28120.

Pyrimidine ribonucleotide biosynthesis, UMP => UDP/UTP,CDP/CTP (module M00052, complete in this genome):
1) UMP <=> UDP. ATP + UMP <=> ADP + UDP (R00158, EC 2.7.4.22). Catalysed by uridylate kinase: AHiyo4_16100.
2) UDP <=> UTP. ATP + UDP <=> ADP + UTP (R00156, EC 2.7.4.6). Catalysed by nucleoside-diphosphate kinase: AHiyo4_28120.
3) UTP => CTP. ATP + UTP + Ammonia <=> ADP + Orthophosphate + CTP (R00571, EC 6.3.4.2). Catalysed by CTP synthase: AHiyo4_18190. Alternatively: ATP + UTP + L-Glutamine + H2O <=> ADP + Orthophosphate + CTP + L-Glutamate (R00573, EC 6.3.4.2). Catalysed by CTP synthase: AHiyo4_18190.
4) CTP <=> CDP. ATP + CDP <=> ADP + CTP (R00570, EC 2.7.4.6). Catalysed by nucleoside-diphosphate kinase: AHiyo4_28120.

Deoxyribonucleotide biosynthesis, ADP/GDP/CDP/UDP => dATP/dGTP/dCTP/dUTP (module M00053, complete in this genome):
1) ADP => dADP. dADP + Thioredoxin disulfide + H2O <=> Thioredoxin + ADP (R02017, EC 1.17.4.1). Catalysed by ribonucleoside-diphosphate reductase alpha chain: AHiyo4_27530; ribonucleoside-diphosphate reductase beta chain: AHiyo4_27520.
2) dADP => dATP. ATP + dADP <=> ADP + dATP (R01137, EC 2.7.4.6). Catalysed by nucleoside-diphosphate kinase: AHiyo4_28120.
3) New starting compound: GDP => dGDP. dGDP + Thioredoxin disulfide + H2O <=> GDP + Thioredoxin (R02019, EC 1.17.4.1). Catalysed by ribonucleoside-diphosphate reductase alpha chain: AHiyo4_27530; ribonucleoside-diphosphate reductase beta chain: AHiyo4_27520.
4) dGDP => dGTP. ATP + dGDP <=> ADP + dGTP (R01857, EC 2.7.4.6). Catalysed by nucleoside-diphosphate kinase: AHiyo4_28120.
5) New starting compound: CDP => dCDP. dCDP + Thioredoxin disulfide + H2O <=> Thioredoxin + CDP (R02024, EC 1.17.4.1). Catalysed by ribonucleoside-diphosphate reductase alpha chain: AHiyo4_27530; ribonucleoside-diphosphate reductase beta chain: AHiyo4_27520.
6) dCDP <=> dCTP. ATP + dCDP <=> ADP + dCTP (R02326, EC 2.7.4.6). Catalysed by nucleoside-diphosphate kinase: AHiyo4_28120.
7) New starting compound: UDP => dUDP. Reaction R02018 (AHiyo4_27530, AHiyo4_27520), as in step 1 of module M00938.
8) dUDP <=> dUTP. Reaction R02331 (AHiyo4_28120), as in step 2 of module M00938.

Further reactions:
- 3-Ureidopropionate => beta-Alanine. 3-Ureidopropionate + H2O <=> beta-Alanine + CO2 + Ammonia (R00905, EC 3.5.1.6). Catalysed by beta-ureidopropionase / N-carbamoyl-L-amino-acid hydrolase: AHiyo4_46690.
- (R)-3-Ureidoisobutyrate => (R)-3-Amino-2-methylpropanoate. (R)-3-Ureidoisobutyrate + H2O <=> (R)-3-Amino-2-methylpropanoate + CO2 + Ammonia (R04666, EC 3.5.1.6). Catalysed by beta-ureidopropionase / N-carbamoyl-L-amino-acid hydrolase: AHiyo4_46690.
- L-Glutamine => Carbamoyl phosphate. 2 ATP + L-Glutamine + HCO3- + H2O <=> 2 ADP + Orthophosphate + L-Glutamate + Carbamoyl phosphate (R00575, EC 6.3.5.5). Catalysed by carbamoyl-phosphate synthase large subunit: AHiyo4_25560; carbamoyl-phosphate synthase small subunit: AHiyo4_25600.
- Carbamoyl phosphate => N-Carbamoyl-L-aspartate. Carbamoyl phosphate + L-Aspartate <=> Orthophosphate + N-Carbamoyl-L-aspartate (R01397, EC 2.1.3.2). Catalysed by aspartate carbamoyltransferase catalytic subunit: AHiyo4_25650.
- (S)-Dihydroorotate <=> Orotate. (S)-Dihydroorotate + Quinone <=> Orotate + Hydroquinone (R01868, EC 1.3.5.2). Catalysed by dihydroorotate dehydrogenase: AHiyo4_24840.
- Orotate + 5-Phospho-alpha-D-ribose 1-diphosphate <=> Orotidine 5'-phosphate. Orotidine 5'-phosphate + Diphosphate <=> Orotate + 5-Phospho-alpha-D-ribose 1-diphosphate (R01870, EC 2.4.2.10). Catalysed by orotate phosphoribosyltransferase: AHiyo4_05750.
- 3-Oxopropanoate => 3-Hydroxypropanoate. 3-Hydroxypropanoate + NADP+ <=> 3-Oxopropanoate + NADPH + H+ (R09289, EC 1.1.1.-). Catalysed by 3-hydroxypropanoate dehydrogenase: AHiyo4_02670.
- Uracil => UMP. UMP + Diphosphate <=> Uracil + 5-Phospho-alpha-D-ribose 1-diphosphate (R00966, EC 2.4.2.9). Catalysed by uracil phosphoribosyltransferase: AHiyo4_07260.
- UMP => Uridine. UMP + H2O <=> Uridine + Orthophosphate (R00963, EC 3.1.3.5). Catalysed by 5'-nucleotidase: AHiyo4_05770.
- dUMP => dUDP. ATP + dUMP <=> ADP + dUDP (R02098, EC 2.7.4.9). Catalysed by dTMP kinase: AHiyo4_46860.
- dUMP => Deoxyuridine. dUMP + H2O <=> Deoxyuridine + Orthophosphate (R02102, EC 3.1.3.5). Catalysed by 5'-nucleotidase: AHiyo4_05770.
- Deoxyuridine => dUMP. ATP + Deoxyuridine <=> ADP + dUMP (R02099, EC 2.7.1.21). Catalysed by thymidine kinase: AHiyo4_50340.
- dTMP => Thymidine. dTMP + H2O <=> Thymidine + Orthophosphate (R01569, EC 3.1.3.5). Catalysed by 5'-nucleotidase: AHiyo4_05770.
- Thymidine => dTMP. ATP + Thymidine <=> ADP + dTMP (R01567, EC 2.7.1.21). Catalysed by thymidine kinase: AHiyo4_50340.
- dTTP => dTMP. dTTP + H2O <=> dTMP + Diphosphate (R11323, EC 3.6.1.-). Catalysed by nucleoside triphosphate pyrophosphatase: AHiyo4_14820.
- UTP => UMP. UTP + H2O <=> UMP + Diphosphate (R00662, EC 3.6.1.-). Catalysed by nucleoside triphosphate pyrophosphatase: AHiyo4_14820.
- CTP => CMP. CTP + H2O <=> CMP + Diphosphate (R00515, EC 3.6.1.-). Catalysed by nucleoside triphosphate pyrophosphatase: AHiyo4_14820.
- Cytosine => Uracil. Cytosine + H2O <=> Uracil + Ammonia (R00974, EC 3.5.4.1). Catalysed by cytosine/creatinine deaminase: AHiyo4_01570, AHiyo4_11830.
- CMP => Cytidine. CMP + H2O <=> Cytidine + Orthophosphate (R00511, EC 3.1.3.5). Catalysed by 5'-nucleotidase: AHiyo4_05770.
- CMP <=> CDP. ATP + CMP <=> ADP + CDP (R00512, EC 2.7.4.25). Catalysed by CMP/dCMP kinase: AHiyo4_18450.
- dCMP => Deoxycytidine. dCMP + H2O <=> Deoxycytidine + Orthophosphate (R01664, EC 3.1.3.5). Catalysed by 5'-nucleotidase: AHiyo4_05770.
- dCMP <=> dCDP. ATP + dCMP <=> ADP + dCDP (R01665, EC 2.7.4.25). Catalysed by CMP/dCMP kinase: AHiyo4_18450.
- 2'-Deoxy-5-hydroxymethylcytidine-5'-diphosphate => 2'-Deoxy-5-hydroxymethylcytidine-5'-triphosphate. 2'-Deoxy-5-hydroxymethylcytidine-5'-diphosphate + ATP <=> 2'-Deoxy-5-hydroxymethylcytidine-5'-triphosphate + ADP (R00139, EC 2.7.4.6). Catalysed by nucleoside-diphosphate kinase: AHiyo4_28120.
- Deoxycytidine => Deoxyuridine. Deoxycytidine + H2O <=> Deoxyuridine + Ammonia (R02485, EC 3.5.4.5). Catalysed by cytidine deaminase: AHiyo4_13290.
- dCTP => dUTP. dCTP + H2O <=> dUTP + Ammonia (R02325, EC 3.5.4.13). Catalysed by dCTP deaminase: AHiyo4_48410.
- Cytidine => Uridine. Cytidine + H2O <=> Uridine + Ammonia (R01878, EC 3.5.4.5). Catalysed by cytidine deaminase: AHiyo4_13290.
- 5-Methylcytosine => Thymine. 5-Methylcytosine + H2O <=> Thymine + Ammonia (R01411, EC 3.5.4.1). Catalysed by cytosine/creatinine deaminase: AHiyo4_01570, AHiyo4_11830.

Modules complete in this genome:
- Pyrimidine ribonucleotide biosynthesis, UMP => UDP/UTP,CDP/CTP (M00052)
- Deoxyribonucleotide biosynthesis, ADP/GDP/CDP/UDP => dATP/dGTP/dCTP/dUTP (M00053)
- Pyrimidine deoxyribonucleotide biosynthesis, UDP => dTTP (M00938)
